One subsystem of Shewanella_baltica_S14_bc11__testmultiplegenomes_RAST_fbamodel_SEED_model (TheMEMOLab/SalmonMicrobialGenomeAtlas_SMGA), a genome-scale metabolic model of Shewanella baltica: 20 reactions and 19 genes.
The model file names no subsystems; reactions are grouped by the subsystem or pathway that their identifiers have in BiGG, VMH, KEGG or MetaCyc, so a group may be only a fragment of its pathway.

1. ATP:shikimate 3-phosphotransferase, EC 2.7.1.71
   ATP + Shikimate => ADP + H+ + 3-phosphoshikimate  (cytosol_0)
   Genes: Shewanella_baltica_S14_bc11__testmultiplegenomes.RAST.CDS.263

2. Phosphoenolpyruvate 3 phosphoshikimate 5 O 1 carboxyvinyl transferase, EC 2.5.1.19
   Phosphoenolpyruvate + 3-phosphoshikimate <=> Phosphate + 5-O--1-Carboxyvinyl-3-phosphoshikimate  (cytosol_0)
   Genes: Shewanella_baltica_S14_bc11__testmultiplegenomes.RAST.CDS.3292 or Shewanella_baltica_S14_bc11__testmultiplegenomes.RAST.CDS.2317

3. 5 O 1 Carboxyvinyl 3 phosphoshikimate phosphate lyase chorismate forming, EC 4.2.3.5
   5-O--1-Carboxyvinyl-3-phosphoshikimate => Phosphate + Chorismate  (cytosol_0)
   Genes: Shewanella_baltica_S14_bc11__testmultiplegenomes.RAST.CDS.1605

4. Chorismate pyruvate-lyase (amino-accepting), EC 4.1.3.27
   L-Glutamine + Chorismate => Pyruvate + L-Glutamate + H+ + Anthranilate  (cytosol_0)
   Genes: Shewanella_baltica_S14_bc11__testmultiplegenomes.RAST.CDS.1661 and Shewanella_baltica_S14_bc11__testmultiplegenomes.RAST.CDS.1662

5. N 5 Phospho D ribosylanthranilate pyrophosphate phosphoribosyl transferase, EC 2.4.2.18
   Anthranilate + PRPP => PPi + H+ + N-5-phosphoribosyl-anthranilate  (cytosol_0)
   Genes: Shewanella_baltica_S14_bc11__testmultiplegenomes.RAST.CDS.1660

6. N-(5-Phospho-beta-D-ribosyl)anthranilate ketol-isomerase, EC 5.3.1.24
   N-5-phosphoribosyl-anthranilate <=> 1-(2-carboxyphenylamino)-1-deoxyribulose 5-phosphate  (cytosol_0)
   Genes: Shewanella_baltica_S14_bc11__testmultiplegenomes.RAST.CDS.1659

7. 1 2 Carboxyphenylamino 1 deoxy D ribulose 5 phosphate carboxy lyasecyclizing, EC 4.1.1.48
   H+ + 1-(2-carboxyphenylamino)-1-deoxyribulose 5-phosphate => H2O + CO2 + Indoleglycerol phosphate  (cytosol_0)
   Genes: Shewanella_baltica_S14_bc11__testmultiplegenomes.RAST.CDS.1659 or Shewanella_baltica_S14_bc11__testmultiplegenomes.RAST.CDS.306

8. 1S 2R 1 C indol 3 ylglycerol 3 phosphate D glyceraldehyde 3 phosphate lyase, EC 4.1.2.8, 4.2.1.20
   Indoleglycerol phosphate <=> Glyceraldehyde3-phosphate + indol  (cytosol_0)
   Genes: Shewanella_baltica_S14_bc11__testmultiplegenomes.RAST.CDS.1658 and Shewanella_baltica_S14_bc11__testmultiplegenomes.RAST.CDS.1657

9. L serine hydro lyase adding indole L tryptophan forming, EC 4.2.1.122, 4.2.1.20
   L-Serine + indol => H2O + L-Tryptophan  (cytosol_0)
   Genes: Shewanella_baltica_S14_bc11__testmultiplegenomes.RAST.CDS.1657 and Shewanella_baltica_S14_bc11__testmultiplegenomes.RAST.CDS.1658

10. Chorismate pyruvatemutase, EC 5.4.99.5
   Chorismate => Prephenate  (cytosol_0)
   Genes: (Shewanella_baltica_S14_bc11__testmultiplegenomes.RAST.CDS.3287 or Shewanella_baltica_S14_bc11__testmultiplegenomes.RAST.CDS.3292) or (Shewanella_baltica_S14_bc11__testmultiplegenomes.RAST.CDS.3287 or Shewanella_baltica_S14_bc11__testmultiplegenomes.RAST.CDS.3990) or Shewanella_baltica_S14_bc11__testmultiplegenomes.RAST.CDS.3990

11. Prephenate:NAD+ oxidoreductase(decarboxylating), EC 1.3.1.12
   NAD + Prephenate => NADH + CO2 + p-hydroxyphenylpyruvate  (cytosol_0)
   Genes: Shewanella_baltica_S14_bc11__testmultiplegenomes.RAST.CDS.3292 or Shewanella_baltica_S14_bc11__testmultiplegenomes.RAST.CDS.2317

12. Prephenate:NADP+ oxidoreductase(decarboxylating), EC 1.3.1.13
   NADP + Prephenate => NADPH + CO2 + p-hydroxyphenylpyruvate  (cytosol_0)
   Genes: Shewanella_baltica_S14_bc11__testmultiplegenomes.RAST.CDS.3292

13. prephenate hydro lyase decarboxylating phenylpyruvate forming, EC 4.2.1.51, 4.2.1.91
   H+ + Prephenate => H2O + CO2 + Phenylpyruvate  (cytosol_0)
   Genes: (Shewanella_baltica_S14_bc11__testmultiplegenomes.RAST.CDS.3287 or Shewanella_baltica_S14_bc11__testmultiplegenomes.RAST.CDS.3292) or (Shewanella_baltica_S14_bc11__testmultiplegenomes.RAST.CDS.3990 or Shewanella_baltica_S14_bc11__testmultiplegenomes.RAST.CDS.3287)

14. chorismate pyruvate lyase amino accepting anthranilate forming, EC 4.1.3.27
   NH3 + Chorismate => H2O + Pyruvate + H+ + Anthranilate  (cytosol_0)
   Genes: Shewanella_baltica_S14_bc11__testmultiplegenomes.RAST.CDS.1662 and Shewanella_baltica_S14_bc11__testmultiplegenomes.RAST.CDS.1661

15. Shikimate NADP plus 3 oxidoreductase, EC 1.1.1.25, 1.1.1.282
   NADP + Shikimate <=> NADPH + H+ + 3-Dehydroshikimate  (cytosol_0)
   Genes: Shewanella_baltica_S14_bc11__testmultiplegenomes.RAST.CDS.38

16. L arogenate hydro lyase decarboxylating L phenylalanine forming, EC 4.2.1.51, 4.2.1.91
   H+ + Pretyrosine => H2O + CO2 + L-Phenylalanine  (cytosol_0)
   Genes: Shewanella_baltica_S14_bc11__testmultiplegenomes.RAST.CDS.3990

17. Phosphoenolpyruvate D erythrose 4 phosphate C 1 carboxyvinyltransferase phosphate hydrolysing 2 carboxy 2 oxoethyl forming, EC 2.5.1.54, 4.1.2.15
   H2O + Phosphoenolpyruvate + D-Erythrose4-phosphate => Phosphate + DAHP  (cytosol_0)
   Genes: (Shewanella_baltica_S14_bc11__testmultiplegenomes.RAST.CDS.1949 or Shewanella_baltica_S14_bc11__testmultiplegenomes.RAST.CDS.3293 or Shewanella_baltica_S14_bc11__testmultiplegenomes.RAST.CDS.661) and Shewanella_baltica_S14_bc11__testmultiplegenomes.RAST.CDS.3287

18. 2 Dehydro 3 deoxy D arabino heptonate 7 phosphate phosphate lyase cyclyzing, EC 4.2.3.4
   DAHP => Phosphate + 5-Dehydroquinate  (cytosol_0)
   Genes: Shewanella_baltica_S14_bc11__testmultiplegenomes.RAST.CDS.264

19. 3-Dehydroquinate hydro-lyase, EC 4.2.1.10
   5-Dehydroquinate => H2O + 3-Dehydroshikimate  (cytosol_0)
   Genes: Shewanella_baltica_S14_bc11__testmultiplegenomes.RAST.CDS.501

20. L-arogenate:NAD+ oxidoreductase, EC 1.3.1.43, 1.3.1.79
   NAD + Pretyrosine => NADH + CO2 + L-Tyrosine  (cytosol_0)
   Genes: Shewanella_baltica_S14_bc11__testmultiplegenomes.RAST.CDS.3292

Subsystem: Phenylalanine, tyrosine and tryptophan biosynthesis